# Exopolysaccharide biosynthesis - Mycobacteroides abscessus subsp. bolletii 50594
KEGG pathway mabb00543
Organism: Mycobacteroides abscessus subsp. bolletii 50594 (Prokaryotes > Bacteria > Actinomycetota > Mycobacteroides)
Projected from a reference pathway through KEGG orthologs, so not all of it need apply to this organism.
Class: Metabolism > Glycan biosynthesis and metabolism

Genes:
- MASS_1437: putative undecaprenyl-phosphate alpha-N-acetylglucosaminyltransferase [K02851; EC 2.7.8.33, 2.7.8.35]
